SRR9222150.asm1 (Gibbons-Lab/2021_microbiome_course_data): Alternate Carbon, Levulinate Metabolism
Organism: an organism or community that the file does not name
7 reactions and 2 genes.
The model file names no subsystems; reactions are grouped by the subsystem or pathway that their identifiers have in BiGG, VMH, KEGG or MetaCyc, so a group may be only a fragment of its pathway.

1. Levulinate CoA ligase (LEVUACOAL)
   4 Oxopentanoate + ATP + CoA -> 4 Oxopentanoyl CoA + AMP + Diphosphate  (cytosol)
   Genes: k141_204_83

2. 4 Oxopentanoyl CoA 4 dehydrogenase (NAD) (4OXPTCOADHx)
   4 Oxopentanoyl CoA + H+ + NADH -> 4 Hydroxypentanoyl CoA + NAD+  (cytosol)
   Genes: k141_115_44

3. 4 Hydroxypentanoyl CoA kinase (4HPTNCOAK)
   4 Hydroxypentanoyl CoA + ATP -> 4 Phosphooxypentanoyl CoA + ADP + H+  (cytosol)

4. 4 (Phosphooxy pentanoyl CoA mutase (4POPCOAM)
   4 Phosphooxypentanoyl CoA -> 3 Pentenoyl CoA + Phosphate  (cytosol)

5. 4 (Phosphooxy pentanoyl CoA mutase (4POPCOAM2)
   3 Pentenoyl CoA <-> 2 Pentenoyl CoA  (cytosol)

6. 4 (Phosphooxy pentanoyl CoA mutase (4POPCOAM3)
   2 Pentenoyl CoA + H2O -> 3-Hydroxypentoyl-CoA  (cytosol)

7. 4 Oxopentanoyl CoA 4 dehydrogenase (NADP) (4OXPTCOADHy)
   4 Oxopentanoyl CoA + H+ + NADPH -> 4 Hydroxypentanoyl CoA + NADP+  (cytosol)
   Genes: k141_115_44

Genes: k141_115_44, k141_204_83